pyrimidine deoxyribonucleotides de novo biosynthesis II in an organism or community that the file does not name
Subsystem of Fischerella-sp-NIES-3754 (paromita98/RECONSTRUCTION-OF-GENOME-SCALE-METABOLIC-MODEL), a genome-scale metabolic model of an organism or community that the file does not name. It holds 29 reactions and 1 gene.

1. NAD+ phosphohydrolase (rxn00076_c0), EC 3.6.1.23, 3.6.1.9, 3.6.1.19
   H2O + NAD => 2 H+ + AMP + Nicotinamide ribonucleotide  (cytosol)

2. ATP:2'-deoxy-5-hydroxymethylcytidine-5'-diphosphate phosphotransferase (rxn00107_c0), EC 2.7.4.6
   ATP + 2'-Deoxy-5-hydroxymethylcytidine-5'-diphosphate <=> ADP + 2'-Deoxy-5-hydroxymethylcytidine-5'-triphosphate  (cytosol)
   Genes: NZ_AP017305_1_3959331_3959777

3. ATP:UDP phosphotransferase (rxn00117_c0), EC 2.7.4.6
   ATP + UDP <=> ADP + UTP  (cytosol)
   Genes: NZ_AP017305_1_3959331_3959777

4. Uridine triphosphate pyrophosphohydrolase (rxn00463_c0), EC 3.6.1.23, 3.6.1.9, 3.6.1.19
   H2O + UTP => PPi + 2 H+ + UMP  (cytosol)

5. FAD nucleotidohydrolase (rxn00121_c0), EC 3.6.1.23, 3.6.1.9, 3.6.1.19
   H2O + FAD => 2 H+ + AMP + FMN  (cytosol)

6. UDP-glucose glucophosphohydrolase (rxn00212_c0), EC 3.6.1.23, 3.6.1.9, 3.6.1.19
   H2O + UDP-glucose => 2 H+ + UMP + Glucose-1-phosphate  (cytosol)

7. ATP:GDP phosphotransferase (rxn00237_c0), EC 2.7.4.6
   ATP + GDP <=> ADP + GTP  (cytosol)
   Genes: NZ_AP017305_1_3959331_3959777

8. ATP:nucleoside-diphosphate phosphotransferase (rxn00238_c0), EC 2.7.4.6
   ATP + NDP <=> ADP + NTP  (cytosol)
   Genes: NZ_AP017305_1_3959331_3959777

9. GTP diphosphohydrolase (diphosphate-forming) (rxn00301_c0), EC 3.6.1.23, 3.6.1.9, 3.6.1.19
   H2O + GTP => PPi + 2 H+ + GMP  (cytosol)

10. 3'-phosphoadenylyl-sulfate sulfohydrolase (rxn00359_c0), EC 3.6.1.23, 3.6.1.9, 3.6.1.19
   H2O + 3-phosphoadenylylsulfate => 2 H+ + Adenosine 3-5-bisphosphate + Sulfate  (cytosol)

11. ATP:CDP phosphotransferase (rxn00409_c0), EC 2.7.4.6
   ATP + CDP <=> ADP + CTP  (cytosol)
   Genes: NZ_AP017305_1_3959331_3959777

12. ATP:IDP phosphotransferase (rxn00515_c0), EC 2.7.4.6
   ATP + IDP <=> ADP + ITP  (cytosol)
   Genes: NZ_AP017305_1_3959331_3959777

13. Inosine 5'-triphosphate pyrophosphohydrolase (rxn00514_c0), EC 3.6.1.23, 3.6.1.9, 3.6.1.19
   H2O + ITP => PPi + 2 H+ + IMP  (cytosol)

14. ATP:dADP phosphotransferase (rxn00839_c0), EC 2.7.4.6
   ATP + dADP <=> ADP + dATP  (cytosol)
   Genes: NZ_AP017305_1_3959331_3959777

15. ATP:dGDP phosphotransferase (rxn01353_c0), EC 2.7.4.6
   ATP + dGDP <=> ADP + dGTP  (cytosol)
   Genes: NZ_AP017305_1_3959331_3959777

16. 2'-Deoxyguanosine 5'-triphosphate diphosphohydrolase (rxn01351_c0), EC 3.6.1.23, 3.6.1.9, 3.6.1.19
   H2O + dGTP => PPi + 2 H+ + dGMP  (cytosol)

17. ATP:dTMP phosphotransferase (rxn01513_c0), EC 2.7.4.12, 2.7.4.13, 2.7.4.9
   H+ + ATP + dTMP <=> ADP + dTDP  (cytosol)

18. ATP:dTDP phosphotransferase (rxn01512_c0), EC 2.7.4.6
   ATP + dTDP <=> ADP + TTP  (cytosol)
   Genes: NZ_AP017305_1_3959331_3959777

19. ATP:dCDP phosphotransferase (rxn01673_c0), EC 2.7.4.6
   ATP + dCDP <=> ADP + dCTP  (cytosol)
   Genes: NZ_AP017305_1_3959331_3959777

20. XTP pyrophosphohydrolase (rxn01962_c0), EC 3.6.1.23, 3.6.1.9, 3.6.1.19
   H2O + XTP => PPi + 2 H+ + XMP  (cytosol)

21. Deamino-NAD+ nucleotidohydrolase (rxn02154_c0), EC 3.6.1.23, 3.6.1.9, 3.6.1.19
   H2O + Deamido-NAD => 2 H+ + AMP + Nicotinate ribonucleotide  (cytosol)

22. Dephospho-CoA nucleotidohydrolase (rxn02176_c0), EC 3.6.1.23, 3.6.1.9, 3.6.1.19
   H2O + Dephospho-CoA => 2 H+ + AMP + Phosphopantetheine  (cytosol)

23. ATP:dIDP phosphotransferase (rxn02517_c0), EC 2.7.4.6
   ATP + dIDP <=> ADP + dITP  (cytosol)
   Genes: NZ_AP017305_1_3959331_3959777

24. 2'-Deoxyinosine-5'-triphosphate pyrophosphohydrolase (rxn02518_c0), EC 3.6.1.23, 3.6.1.9, 3.6.1.19
   H2O + dITP => PPi + 2 H+ + dIMP  (cytosol)

25. Dinucleotide nucleotidohydrolase (rxn05763_c0), EC 3.6.1.23, 3.6.1.9, 3.6.1.19
   H2O + Dinucleotide => 2 Mononucleotide  (cytosol)

26. inosine triphosphate pyrophosphatase (rxn11771_c0), EC 3.6.1.23, 3.6.1.9, 3.6.1.19
   H2O + 6-Thioinosine-5'-triphosphate => PPi + H+ + 6-Thioinosine 5'-monophosphate  (cytosol)

27. ATP:dUMP phosphotransferase (rxn01517_c0), EC 2.7.4.12, 2.7.4.13, 2.7.4.9
   H+ + ATP + dUMP <=> ADP + dUDP  (cytosol)

28. ATP:dUDP phosphotransferase (rxn01678_c0), EC 2.7.4.6
   ATP + dUDP <=> ADP + dUTP  (cytosol)
   Genes: NZ_AP017305_1_3959331_3959777

29. dUTP nucleotidohydrolase (rxn01519_c0), EC 3.6.1.23, 3.6.1.9, 3.6.1.19
   H2O + dUTP => PPi + 2 H+ + dUMP  (cytosol)